De Novo Triacylglycerol Biosynthesis TG(18:2(9Z,12Z)/24:0/20:2(11Z,14Z)) (SMP0033295, PW034197)

Organism: Homo sapiens
Category: Metabolite Pathway / Metabolic

Description:
A triglyceride (TG, triacylglycerol, TAG, or triacylglyceride) is an ester derived from glycerol and three fatty acids. Triglycerides are the main constituents of body fat in humans and other animals, as well as vegetable fat. They are also present in the blood to enable the bidirectional transference of adipose fat and blood glucose from the liver, and are a major component of human skin oils. (Wikipedia) De novo biosynthesis of triglycerides is also known as the phosphatidic acid pathway, and it is mainly associated with the liver and adipose tissue. All membrane-localized enzymes are coloured dark green in the image. First, dihydroxyacetone phosphate (or glycerone phosphate) from glycolysis is used by the cytosolic enzyme glycerol-3-phosphate dehydrogenase [NAD(+)] to synthesize sn-glycerol 3-phosphate. Second, the mitochondrial outer membrane enzyme glycerol-3-phosphate acyltransferase esterifies an acyl-group to the sn-1 position of sn-glycerol 3-phosphate to form 1-acyl-sn-glycerol 3-phosphate (lysophosphatidic acid or LPA). The next three steps are localized to the endoplasmic reticulum membrane. The enzyme 1-acyl-sn-glycerol-3-phosphate acyltransferase converts LPA into phosphatidic acid (1,2-diacyl-sn-glycerol 3-phosphate) by esterifying an acyl-group to the sn-2 position of the glycerol backbone. Next, magnesium-dependent phosphatidate phosphatase catalyzes the conversion of phosphatidic acid into diacylglycerol. Last, the enzyme diacylglycerol O-acyltransferase synthesizes triacylglycerol from diacylglycerol and a fatty acyl-CoA.

Steps:
1. NADH + Dihydroxyacetone phosphate + Hydrogen Ion => NAD + Glycerol 3-phosphate; catalysed by Glycerol-3-phosphate dehydrogenase [NAD(+)], cytoplasmic (GPD1)
2. Linoleoyl-CoA + Glycerol 3-phosphate => Coenzyme A + LPA(18:2(9Z,12Z)/0:0); catalysed by Glycerol-3-phosphate acyltransferase 1, mitochondrial (GPAM)
3. Tetracosanoyl-CoA + LPA(18:2(9Z,12Z)/0:0) => Coenzyme A + PA(18:2(9Z,12Z)/24:0); catalysed by 1-acyl-sn-glycerol-3-phosphate acyltransferase alpha (AGPAT1)
4. Water + PA(18:2(9Z,12Z)/24:0) => DG(18:2(9Z,12Z)/24:0/0:0) + Phosphate; catalysed by Phosphatidate phosphatase LPIN1 (LPIN1)
5. DG(18:2(9Z,12Z)/24:0/0:0) + Eicosadienoyl-CoA => Coenzyme A + TG(18:2(9Z,12Z)/24:0/20:2(11Z,14Z)); catalysed by Diacylglycerol O-acyltransferase 1 (DGAT1)

Linked pathways:
Glycolysis via Dihydroxyacetone phosphate

Proteins:
Glycerol-3-phosphate acyltransferase 1, mitochondrial (GPAM, Q9HCL2); Glycerol-3-phosphate dehydrogenase [NAD(+)], cytoplasmic (GPD1, P21695); 1-acyl-sn-glycerol-3-phosphate acyltransferase alpha (AGPAT1, Q99943); Diacylglycerol O-acyltransferase 1 (DGAT1, O75907); Phosphatidate phosphatase LPIN1 (LPIN1, Q14693)

Metabolites:
Coenzyme A; DG(18:2(9Z,12Z)/24:0/0:0); Dihydroxyacetone phosphate; Eicosadienoyl-CoA; Glycerol 3-phosphate; Hydrogen Ion; LPA(18:2(9Z,12Z)/0:0); Linoleoyl-CoA; NAD; NADH; PA(18:2(9Z,12Z)/24:0); Phosphate; TG(18:2(9Z,12Z)/24:0/20:2(11Z,14Z)); Tetracosanoyl-CoA; Water

References:
PMID 18238778, PMID 21873652, PMID 16214399, PMID 8944226, PMID 24549054, PMID 7772607, PMID 14702039, PMID 17974005